A KEGG organism pathway
Organism: Synechococcus sp. CC9902 (Prokaryotes > Bacteria > Cyanobacteriota > Synechococcus)
Genes are placed on KEGG's reference pathway by orthology. The organism may not use every step.

Reaction sequence 1 (genes listed for only part of it):
(1) 5-Phospho-alpha-D-ribose 1-diphosphate <=> 1-(5-Phospho-D-ribosyl)-ATP. 1-(5-Phospho-D-ribosyl)-ATP + Diphosphate <=> ATP + 5-Phospho-alpha-D-ribose 1-diphosphate (R01071, EC 2.4.2.17). Catalysed by ATP phosphoribosyltransferase: Syncc9902_0880; ATP phosphoribosyltransferase regulatory subunit: Syncc9902_1085.
(2) 1-(5-Phospho-D-ribosyl)-ATP => Phosphoribosyl-AMP. 1-(5-Phospho-D-ribosyl)-ATP + H2O <=> Phosphoribosyl-AMP + Diphosphate (R04035, EC 3.6.1.31). Catalysed by phosphoribosyl-AMP cyclohydrolase / phosphoribosyl-ATP pyrophosphohydrolase: Syncc9902_0909.
(3) Phosphoribosyl-AMP => 5-(5-Phospho-D-ribosylaminoformimino)-1-(5-phosphoribosyl)-imidazole-4-carboxamide. Phosphoribosyl-AMP + H2O <=> 5-(5-Phospho-D-ribosylaminoformimino)-1-(5-phosphoribosyl)-imidazole-4-carboxamide (R04037, EC 3.5.4.19). Catalysed by phosphoribosyl-AMP cyclohydrolase / phosphoribosyl-ATP pyrophosphohydrolase: Syncc9902_0909.
(4) 5-(5-Phospho-D-ribosylaminoformimino)-1-(5-phosphoribosyl)-imidazole-4-carboxamide <=> N-(5'-Phospho-D-1'-ribulosylformimino)-5-amino-1-(5''-phospho-D-ribosyl)-4-imidazolecarboxamide (R04640, EC 5.3.1.16). Catalysed by phosphoribosylformimino-5-aminoimidazole carboxamide ribotide isomerase: Syncc9902_0777.
(5) N-(5'-Phospho-D-1'-ribulosylformimino)-5-amino-1-(5''-phospho-D-ribosyl)-4-imidazolecarboxamide => D-erythro-1-(Imidazol-4-yl)glycerol 3-phosphate. N-(5'-Phospho-D-1'-ribulosylformimino)-5-amino-1-(5''-phospho-D-ribosyl)-4-imidazolecarboxamide + L-Glutamine <=> D-erythro-1-(Imidazol-4-yl)glycerol 3-phosphate + 1-(5'-Phosphoribosyl)-5-amino-4-imidazolecarboxamide + L-Glutamate (R04558, EC 4.3.2.10). Catalysed by imidazole glycerol-phosphate synthase subunit HisF: Syncc9902_1571; imidazole glycerol-phosphate synthase subunit HisH: Syncc9902_0719.
(6) D-erythro-1-(Imidazol-4-yl)glycerol 3-phosphate => 3-(Imidazol-4-yl)-2-oxopropyl phosphate. D-erythro-1-(Imidazol-4-yl)glycerol 3-phosphate <=> 3-(Imidazol-4-yl)-2-oxopropyl phosphate + H2O (R03457, EC 4.2.1.19). Catalysed by imidazoleglycerol-phosphate dehydratase: Syncc9902_0247.
(7) 3-(Imidazol-4-yl)-2-oxopropyl phosphate <=> L-Histidinol phosphate. L-Histidinol phosphate + 2-Oxoglutarate <=> 3-(Imidazol-4-yl)-2-oxopropyl phosphate + L-Glutamate (R03243, EC 2.6.1.9). Catalysed by histidinol-phosphate aminotransferase: Syncc9902_2133.
(8) L-Histidinol phosphate => L-Histidinol. Reaction R03013. No gene is listed for this step.
(9) L-Histidinol => L-Histidinal. L-Histidinol + NAD+ <=> L-Histidinal + NADH + H+ (R03012, EC 1.1.1.23). Catalysed by histidinol dehydrogenase: Syncc9902_0602.
(10) L-Histidinal => L-Histidine. L-Histidinal + H2O + NAD+ <=> L-Histidine + NADH + H+ (R01163, EC 1.1.1.23). Catalysed by histidinol dehydrogenase: Syncc9902_0602.

Further reactions:
* L-Histidine => Hercynine. L-Histidine + 3 S-Adenosyl-L-methionine + H+ <=> Hercynine + 3 S-Adenosyl-L-homocysteine (R01169, EC 2.1.1.44). Catalysed by L-histidine Nalpha-methyltransferase: Syncc9902_0158.
* Imidazole-4-acetaldehyde => Imidazole-4-acetate. Imidazole-4-acetaldehyde + NAD+ + H2O <=> Imidazole-4-acetate + NADH + H+ (R04065, EC 1.2.1.3). Catalysed by aldehyde dehydrogenase (NAD+): Syncc9902_1838.
* N-Formyl-L-aspartate => L-Aspartate. N-Formyl-L-aspartate + H2O <=> Formate + L-Aspartate (R00526, EC 3.5.1.15). Catalysed by aspartoacylase: Syncc9902_1819.

Name of this pathway: Histidine metabolism - Synechococcus sp. CC9902
KEGG pathway sye00340
Class: Metabolism > Amino acid metabolism
